SRR9274918.asm1 (Gibbons-Lab/2021_microbiome_course_data): Aromatic Compound degradation
Organism: an organism or community that the file does not name
4 reactions and 2 genes.
The model file names no subsystems; reactions are grouped by the subsystem or pathway that their identifiers have in BiGG, VMH, KEGG or MetaCyc, so a group may be only a fragment of its pathway.

1. Benzyl alcohol dehydrogenase, EC 1.1.1.1, 1.1.1.21, 1.1.1.90
   Benzyl alcohol + Nicotinamide adenine dinucleotide <-> Benzaldehyde + H+ + Nicotinamide adenine dinucleotide - reduced  (cytosol)
   Genes: k141_86_28
   KEGG R01487, R01763; MetaNetX MNXR96362

2. 2-[hydroxy(phenyl)methyl]-succinyl-CoA dehydrogenase
   (Hydroxymethylphenyl)succinyl-CoA + Nicotinamide adenine dinucleotide <-> H+ + Nicotinamide adenine dinucleotide - reduced + O-Succinylbenzoyl-CoA  (cytosol)
   Genes: k141_113_39
   MetaNetX MNXR100668

3. Benzoylsuccinyl-CoA thiolase
   Coenzyme A + 4 H+ + O-Succinylbenzoyl-CoA <-> Benzoyl-CoA + Succinyl-CoA  (cytosol)
   MetaNetX MNXR96324

4. Succinyl:benzoate CoA transferase
   Benzoate + 4 H+ + Succinyl-CoA <-> Benzoyl-CoA + Succinate  (cytosol)
   MetaNetX MNXR104614